One subsystem of AGORA2 Bifidobacterium breve MCC 1340, a genome-scale metabolic model of Bifidobacterium breve MCC 1340, version 2.01: 13 reactions and 7 genes.

reaction | equation | compartment | EC | gene rule | PMID
1-deoxy-D-xylulose 5-phosphate synthase | Glyceraldehyde 3-phosphate + proton + Pyruvate => Carbon dioxide + 1-deoxy-D-xylulose 5-phosphate | cytosol | 4.1.3.37 | BBM1340_RS05665 | -
1-deoxy-D-xylulose reductoisomerase, reversible | 1-deoxy-D-xylulose 5-phosphate + proton + Nicotinamide adenine dinucleotide phosphate - reduced <=> 2-C-methyl-D-erythritol 4-phosphate + Nicotinamide adenine dinucleotide phosphate | cytosol | 1.1.1.267 | BBM1340_RS05080 | -
2-C-methyl-D-erythritol 4-phosphate cytidylyltransferase | 2-C-methyl-D-erythritol 4-phosphate + CTP + proton => 4-(cytidine 5-diphospho)-2-C-methyl-D-erythritol + Diphosphate | cytosol | 2.7.7.60 | BBM1340_RS00755 | -
4-(cytidine 5-diphospho)-2-C-methyl-D-erythritol kinase | 4-(cytidine 5-diphospho)-2-C-methyl-D-erythritol + ATP => 2-phospho-4-(cytidine 5-diphospho)-2-C-methyl-D-erythritol + ADP + proton | cytosol | 2.7.1.148 | BBM1340_RS03220 | -
2-C-methyl-D-erythritol 2,4-cyclodiphosphate synthase | 2-phospho-4-(cytidine 5-diphospho)-2-C-methyl-D-erythritol => 2-C-methyl-D-erythritol 2,4-cyclodiphosphate + CMP | cytosol | 4.6.1.12 | BBM1340_RS09690 | -
2C-methyl-D-erythritol 2,4 cyclodiphosphate dehydratase | 2-C-methyl-D-erythritol 2,4-cyclodiphosphate + Nicotinamide adenine dinucleotide - reduced => 1-hydroxy-2-methyl-2-(E)-butenyl 4-diphosphate + Water + Nicotinamide adenine dinucleotide | cytosol | 1.17.7.1 | BBM1340_RS05075 | -
1-hydroxy-2-methyl-2-(E)-butenyl 4-diphosphate reductase (dmpp) | 1-hydroxy-2-methyl-2-(E)-butenyl 4-diphosphate + proton + Nicotinamide adenine dinucleotide - reduced => Dimethylallyl diphosphate + Water + Nicotinamide adenine dinucleotide | cytosol | 1.17.1.2 | BBM1340_RS07890 | -
4-hydroxy-3-methylbut-2-enyl diphosphate reductase (NADP), reversible | 1-hydroxy-2-methyl-2-(E)-butenyl 4-diphosphate + proton + Nicotinamide adenine dinucleotide phosphate - reduced <=> Dimethylallyl diphosphate + Water + Nicotinamide adenine dinucleotide phosphate | cytosol | 1.17.1.2 | BBM1340_RS07890 | -
1-hydroxy-2-methyl-2-(E)-butenyl 4-diphosphate reductase (ipdp) | 1-hydroxy-2-methyl-2-(E)-butenyl 4-diphosphate + proton + Nicotinamide adenine dinucleotide - reduced => Water + Isopentenyl diphosphate + Nicotinamide adenine dinucleotide | cytosol | 1.17.1.2 | BBM1340_RS07890 | -
all-trans-Heptaprenyltransferase | all-trans-Heptaprenyl diphosphate + Isopentenyl diphosphate => all-trans-Octaprenyl diphosphate + Diphosphate | cytosol | 2.5.1.90 | - | -
trans-hexaprenyltranstransferase | all-trans-Hexaprenyl diphosphate + Isopentenyl diphosphate => all-trans-Heptaprenyl diphosphate + Diphosphate | cytosol | 2.5.1.30 | - | -
Hexaprenyl-pyrophosphate-synthase | Farnesyl diphosphate + 3 Isopentenyl diphosphate => all-trans-Hexaprenyl diphosphate + 3 Diphosphate | cytosol | 2.5.1.83 | - | -
isopentenyl-diphosphateNAD(P)+ oxidoreductase | 1-hydroxy-2-methyl-2-(E)-butenyl 4-diphosphate + proton + Nicotinamide adenine dinucleotide phosphate - reduced => Water + Isopentenyl diphosphate + Nicotinamide adenine dinucleotide phosphate | cytosol | 1.17.1.2 | BBM1340_RS07890 | -

Subsystem: Terpenoid backbone biosynthesis